2702.110 (emmamglass/Gardnerella_Pangenome): Pyruvate metabolism
Organism: Gardnerella vaginalis
4 reactions and 4 genes.
The model file names no subsystems; reactions are grouped by the subsystem or pathway that their identifiers have in BiGG, VMH, KEGG or MetaCyc, so a group may be only a fragment of its pathway.
The model names genes by KEGG entries, such as gvg:HMPREF0421_20633. These are probably homologs, not this organism's own genes.

1. Pyruvate Formate Lyase, EC 2.3.1.54
   CoA + Pyruvate <-> Acetyl-CoA + Formate  (cytosol)
   Genes: gvg:HMPREF0421_20633

2. NTP:pyruvate O2-phosphotransferase, EC 2.7.1.40
   NTP + Pyruvate <-> NDP + Phosphoenolpyruvate + H+  (cytosol)
   Genes: gvg:HMPREF0421_20976

3. Phosphoenolpyruvate Carboxylase, EC 4.1.1.31
   Phosphoenolpyruvate + H2O + CO2 <-> Oxaloacetate + Phosphate + H+  (cytosol)
   Genes: gvh:HMPREF9231_0029

4. Glyoxalase Ii, EC 3.1.2.6
   (R)-S-Lactoylglutathione + H2O <-> D-Lactate + GSH + H+  (cytosol)
   Genes: hde:HDEF_2129

Genes: gvh:HMPREF9231_0029, gvg:HMPREF0421_20633, gvg:HMPREF0421_20976, hde:HDEF_2129